Pathway: Glycerophospholipid metabolism - Polaromonas sp. Pch-P
KEGG pathway poo00564
Organism: Polaromonas sp. Pch-P (Prokaryotes > Bacteria > Betaproteobacteria > Polaromonas)
Genes are placed on KEGG's reference pathway by orthology. The organism may not use every step.
Class: Metabolism > Lipid metabolism

Phosphatidylethanolamine (PE) biosynthesis, PA => PS => PE (module M00093, complete in this genome):
1. Phosphatidate => CDP-diacylglycerol. CTP + Phosphatidate <=> Diphosphate + CDP-diacylglycerol (R01799, EC 2.7.7.41). Catalysed by phosphatidate cytidylyltransferase: F7R28_06570, F7R28_12025.
2. CDP-diacylglycerol => Phosphatidylserine. CDP-diacylglycerol + L-Serine <=> CMP + Phosphatidylserine (R01800, EC 2.7.8.8). Catalysed by CDP-diacylglycerol---serine O-phosphatidyltransferase: pssA (F7R28_14805).
3. Phosphatidylserine => Phosphatidylethanolamine. Phosphatidylserine <=> Phosphatidylethanolamine + CO2 (R02055, EC 4.1.1.65). Catalysed by phosphatidylserine decarboxylase: psd (F7R28_02445).

Further reactions:
  1,2-Diacyl-sn-glycerol => Phosphatidate. ATP + 1,2-Diacyl-sn-glycerol <=> ADP + Phosphatidate (R02240, EC 2.7.1.107). Catalysed by diacylglycerol kinase (ATP): F7R28_14845.
  Phosphatidylcholine => 1-Acyl-sn-glycero-3-phosphocholine. Phosphatidylcholine + H2O <=> 1-Acyl-sn-glycero-3-phosphocholine + Fatty acid (R01315, EC 3.1.1.4). Catalysed by phospholipase A1/A2: F7R28_00695.
  Phosphatidylcholine => 2-Acyl-sn-glycero-3-phosphocholine. Phosphatidylcholine + H2O <=> 2-Acyl-sn-glycero-3-phosphocholine + Fatty acid (R01316, EC 3.1.1.32). Catalysed by phospholipase A1/A2: F7R28_00695.
  sn-Glycero-3-phosphocholine => sn-Glycerol 3-phosphate + Choline. sn-Glycero-3-phosphocholine + H2O <=> Choline + sn-Glycerol 3-phosphate (R01030, EC 3.1.4.46). Catalysed by glycerophosphoryl diester phosphodiesterase: F7R28_16195, ugpQ (F7R28_20000).
  sn-Glycerol 3-phosphate <=> Glycerone phosphate. sn-Glycerol 3-phosphate + NAD+ <=> Glycerone phosphate + NADH + H+ (R00842, EC 1.1.1.94). Catalysed by glycerol-3-phosphate dehydrogenase (NAD(P)+): F7R28_19815.
  1-Acyl-sn-glycerol 3-phosphate => Phosphatidate. Phosphatidate + CoA <=> 1-Acyl-sn-glycerol 3-phosphate + Acyl-CoA (R02241, EC 2.3.1.51). Catalysed by 1-acyl-sn-glycerol-3-phosphate acyltransferase: F7R28_00245, F7R28_06905.
  sn-Glycerol 3-phosphate <=> Glycerone phosphate. sn-Glycerol 3-phosphate + NADP+ <=> Glycerone phosphate + NADPH + H+ (R00844, EC 1.1.1.94). Catalysed by glycerol-3-phosphate dehydrogenase (NAD(P)+): F7R28_19815.
  sn-Glycerol 3-phosphate <=> Glycerone phosphate. sn-Glycerol 3-phosphate + FAD <=> Glycerone phosphate + FADH2 (R00848, EC 1.1.5.3). Catalysed by glycerol-3-phosphate dehydrogenase: F7R28_04870; glycerol-3-phosphate dehydrogenase subunit C: F7R28_18870.
  sn-Glycerol 3-phosphate => 1-Acyl-sn-glycerol 3-phosphate. Acyl phosphate + sn-Glycerol 3-phosphate <=> 1-Acyl-sn-glycerol 3-phosphate + Orthophosphate (R12241, EC 2.3.1.275). Catalysed by acyl phosphate:glycerol-3-phosphate acyltransferase: plsY (F7R28_08530).
  Phosphatidylserine => 2-Acyl-sn-glycero-3-phosphoserine. Phosphatidylserine + H2O <=> 2-Acyl-sn-glycero-3-phosphoserine + Fatty acid (R04034, EC 3.1.1.32). Catalysed by phospholipase A1/A2: F7R28_00695.
  Phosphatidylethanolamine => 1-Acyl-sn-glycero-3-phosphoethanolamine. Phosphatidylethanolamine + H2O <=> 1-Acyl-sn-glycero-3-phosphoethanolamine + Fatty acid (R02053, EC 3.1.1.4). Catalysed by phospholipase A1/A2: F7R28_00695.
  sn-Glycero-3-phosphoethanolamine => Ethanolamine + sn-Glycerol 3-phosphate. sn-Glycero-3-phosphoethanolamine + H2O <=> Ethanolamine + sn-Glycerol 3-phosphate (R01470, EC 3.1.4.46). Catalysed by glycerophosphoryl diester phosphodiesterase: F7R28_16195, ugpQ.
  Phosphatidylethanolamine => 2-Acyl-sn-glycero-3-phosphoethanolamine. Phosphatidylethanolamine + H2O <=> 2-Acyl-sn-glycero-3-phosphoethanolamine + Fatty acid (R02054, EC 3.1.1.32). Catalysed by phospholipase A1/A2: F7R28_00695.
  CDP-diacylglycerol => Phosphatidylglycerophosphate. CDP-diacylglycerol + sn-Glycerol 3-phosphate <=> CMP + Phosphatidylglycerophosphate (R01801, EC 2.7.8.5). Catalysed by CDP-diacylglycerol---glycerol-3-phosphate 3-phosphatidyltransferase: pgsA (F7R28_15870).
  Phosphatidylglycerol => Cardiolipin. 2 Phosphatidylglycerol <=> Cardiolipin + Glycerol (R07390, EC 2.7.8.-). Catalysed by cardiolipin synthase A/B: clsB (F7R28_02760), cls (F7R28_13070), clsB (F7R28_19925), F7R28_20710.
  Phosphatidylglycerol => Cardiolipin. Phosphatidylglycerol + Phosphatidylethanolamine <=> Cardiolipin + Ethanolamine (R11062, EC 2.7.8.-). Catalysed by cardiolipin synthase C: F7R28_00425.

Modules complete in this genome:
  Phosphatidylethanolamine (PE) biosynthesis, PA => PS => PE (M00093)
